Gut microbiome atlas model msp_0172: Reactions with no subsystem (part 2 of 3)
Organism: Ruthenibacterium lactatiformans (metagenomic species pangenome msp_0172)
492 reactions.

- fa12coa + 1-anteisoheptadecanoyl-sn-glycerol 3-phosphate → CoA + 1,2-dianteisoheptadecanoyl-sn-glycerol 3-phosphate in the cytosol. anteisoheptadecanoyl-1-acylglycerol-3-phosphate O-acyltransferase (EC 2.3.1.51), no gene assigned.
- Glycerol-3-phosphate + fa1coa → CoA + 1-isotetradecanoyl-sn-glycerol 3-phosphate in the cytosol. isotetradecanoyl-glycerol-3-phosphate O-acyltransferase (EC 2.3.1.15), no gene assigned.
- fa1coa + 1-isotetradecanoyl-sn-glycerol 3-phosphate → CoA + 1,2-diisotetradecanoyl-sn-glycerol 3-phosphate in the cytosol. isotetradecanoyl-1-acylglycerol-3-phosphate O-acyltransferase (EC 2.3.1.51), no gene assigned.
- Glycerol-3-phosphate + fa3coa → CoA + 1-isopentadecanoyl-sn-glycerol 3-phosphate in the cytosol. isopentadecanoyl-glycerol-3-phosphate O-acyltransferase (EC 2.3.1.15), no gene assigned.
- fa3coa + 1-isopentadecanoyl-sn-glycerol 3-phosphate → CoA + 1,2-diisopentadecanoyl-sn-glycerol 3-phosphate in the cytosol. isopentadecanoyl-1-acylglycerol-3-phosphate O-acyltransferase (EC 2.3.1.51), no gene assigned.
- Glycerol-3-phosphate + fa4coa → CoA + 1-anteisopentadecanoyl-sn-glycerol 3-phosphate in the cytosol. anteisopentadecanoyl-glycerol-3-phosphate O-acyltransferase (EC 2.3.1.15), no gene assigned.
- fa4coa + 1-anteisopentadecanoyl-sn-glycerol 3-phosphate → CoA + 1,2-dianteisopentadecanoyl-sn-glycerol 3-phosphate in the cytosol. anteisopentadecanoyl-1-acylglycerol-3-phosphate O-acyltransferase (EC 2.3.1.51), no gene assigned.
- Glycerol-3-phosphate + fa6coa → CoA + 1-isohexadecanoyl-sn-glycerol 3-phosphate in the cytosol. isohexadecanoyl-glycerol-3-phosphate O-acyltransferase (EC 2.3.1.15), no gene assigned.
- fa6coa + 1-isohexadecanoyl-sn-glycerol 3-phosphate → CoA + 1,2-diisohexadecanoyl-sn-glycerol 3-phosphate in the cytosol. isohexadecanoyl-1-acylglycerol-3-phosphate O-acyltransferase (EC 2.3.1.51), no gene assigned.
- ATP + H+ + ocdca + 2-Acyl-sn-glycero-3-phosphoethanolamine (n-C18:0) → PPi + AMP + phosphatidylethanolamine dioctadecanoyl in the cytosol. 2-acyl-glycerophospho-ethanolamine acyltransferase (n-C18:0) (EC 2.3.1.40), no gene assigned.
- ATP + H+ + ocdca + 2-Acyl-sn-glycero-3-phosphoglycerol octadecanoyl → PPi + AMP + Phosphatidylglycerol dioctadecanoyl in the cytosol. 2-acyl-glycerophospho-glycerol acyltransferase (n-C18:0) (EC 2.3.1.40), no gene assigned.
- ATP + CoA + H+ + ocdca → PPi + AMP + strcoa in the cytosol. fatty-acid-CoA ligase (octadecanoate transport via vectoral Co-A coupling) (EC 6.2.1.3), no gene assigned.
- strcoa + 1-octadecanoyl-sn-glycerol 3-phosphate → CoA + 1,2-dioctadecanoyl-sn-glycerol 3-phosphate in the cytosol. stearoyl-1-acylglycerol-3-phosphate O-acyltransferase (EC 2.3.1.51), no gene assigned.
- ATP + H+ + hexadecenoate + 2-Acyl-sn-glycero-3-phosphoethanolamine hexadec-9-enoyl → PPi + AMP + phosphatidylethanolamine dihexadec-9enoyl in the cytosol. 2-acyl-glycerophospho-ethanolamine acyltransferase (n-C16:1) (EC 2.3.1.40), no gene assigned.
- 2 S-Adenosyl-L-methionine + phosphatidylethanolamine dihexadec-9enoyl → 2 S-Adenosyl-homocysteine + 3 H+ + cyclopropane phosphatidylethanolamine dihexadec-9,10-cyclo-anoyl in the cytosol. cyclopropane fatty acid synthase (Phosphatidylethanolamine, n-C16:0) (EC 2.1.1.79), no gene assigned.
- ATP + H+ + hexadecenoate + 2-Acyl-sn-glycero-3-phosphoglycerol hexadec-9-enoyl → PPi + AMP + Phosphatidylglycerol dihexadec-9-enoyl in the cytosol. 2-acyl-glycerophospho-glycerol acyltransferase (n-C16:1) (EC 2.3.1.40), no gene assigned.
- ATP + CoA + H+ + hexadecenoate → PPi + AMP + Hexadecenoyl-CoA in the cytosol. fatty-acid-CoA ligase (hexadecenoate transport via vectoral Co-A coupling) (EC 6.2.1.3), no gene assigned.
- ATP + H+ + Palmitate + 2-Acyl-sn-glycero-3-phosphoethanolamine (n-C16:0) → PPi + AMP + phosphatidylethanolamine dihexadecanoyl in the cytosol. 2-acyl-glycerophospho-ethanolamine acyltransferase (n-C16:0) (EC 2.3.1.40), no gene assigned.
- ATP + H+ + Palmitate + 2-Acyl-sn-glycero-3-phosphoglycerol hexadecanoyl → PPi + AMP + Phosphatidylglycerol dihexadecanoyl in the cytosol. 2-acyl-glycerophospho-glycerol acyltransferase (n-C16:0) (EC 2.3.1.40), no gene assigned.
- ATP + H+ + Myristic acid + 2-Acyl-sn-glycero-3-phosphoethanolamine tetradecanoyl → PPi + AMP + phosphatidylethanolamine ditetradecanoyl in the cytosol. 2-acyl-glycerophospho-ethanolamine acyltransferase (n-C14:0) (EC 2.3.1.40), no gene assigned.
- ATP + H+ + Myristic acid + 2-Acyl-sn-glycero-3-phosphoglycerol tetradecanoyl → PPi + AMP + Phosphatidylglycerol ditetradecanoyl in the cytosol. 2-acyl-glycerophospho-glycerol acyltransferase (n-C14:0) (EC 2.3.1.40), no gene assigned.
- ATP + H+ + octadecenoate + 2-Acyl-sn-glycero-3-phosphoethanolamine octadec-11-enoyl → PPi + AMP + phosphatidylethanolamine dioctadec-11-enoyl in the cytosol. 2-acyl-glycerophospho-ethanolamine acyltransferase (n-C18:1) (EC 2.3.1.40), no gene assigned.
- 2 S-Adenosyl-L-methionine + phosphatidylethanolamine dioctadec-11-enoyl → 2 S-Adenosyl-homocysteine + 3 H+ + cyclopropane phosphatidylethanolamine dioctadec-11,12-cyclo-anoyl in the cytosol. cyclopropane fatty acid synthase (Phosphatidylethanolamine, n-C18:0) (EC 2.1.1.79), no gene assigned.
- ATP + H+ + octadecenoate + 2-Acyl-sn-glycero-3-phosphoglycerol octadec-11-enoyl → PPi + AMP + Phosphatidylglycerol dioctadec-11-enoyl in the cytosol. 2-acyl-glycerophospho-glycerol acyltransferase (n-C18:1) (EC 2.3.1.40), no gene assigned.
- ATP + CoA + H+ + octadecenoate → PPi + AMP + Octadecenoyl-CoA in the cytosol. fatty-acid-CoA ligase (octadecenoate transport via vectoral Co-A coupling) (EC 6.2.1.3), no gene assigned.
- H2O + 1-tetradec-7-enoyl-sn-glycerol 3-phosphate → H+ + Glycerol-3-phosphate + tetradecenoate in the cytosol. Lysophospholipase L1 (2-acylglycerophosphotidate, n-C14:1) (periplasm) (EC 3.1.1.5), no gene assigned.
- ATP + H+ + tetradecenoate + 2-Acyl-sn-glycero-3-phosphoethanolamine tetradec-7-enoyl → PPi + AMP + phosphatidylethanolamine ditetradec-7-enoyl in the cytosol. 2-acyl-glycerophospho-ethanolamine acyltransferase (n-C14:1) (EC 2.3.1.40), no gene assigned.
- ATP + H+ + tetradecenoate + 2-Acyl-sn-glycero-3-phosphoglycerol tetradec-7-enoyl → PPi + AMP + Phosphatidylglycerol ditetradec-7-enoyl in the cytosol. 2-acyl-glycerophospho-glycerol acyltransferase (n-C14:1) (EC 2.3.1.40), no gene assigned.
- ATP + CoA + H+ + tetradecenoate → PPi + AMP + Tetradecenoyl-CoA in the cytosol. fatty-acid-CoA ligase (tetradecenoate transport via vectoral Co-A coupling) (EC 6.2.1.3), no gene assigned.
- H2O + 1-dodecanoyl-sn-glycerol 3-phosphate → H+ + Glycerol-3-phosphate + ddca in the cytosol. Lysophospholipase L1 (2-acylglycerophosphotidate, n-C12:0) (periplasm) (EC 3.1.1.5), no gene assigned.
- ATP + H+ + ddca + 2-Acyl-sn-glycero-3-phosphoethanolamine dodecanoyl → PPi + AMP + phosphatidylethanolamine didodecanoyl in the cytosol. 2-acyl-glycerophospho-ethanolamine acyltransferase (n-C12:0) (EC 2.3.1.40), no gene assigned.
- ATP + H+ + ddca + 2-Acyl-sn-glycero-3-phosphoglycerol dodecanoyl → PPi + AMP + Phosphatidylglycerol didodecanoyl in the cytosol. 2-acyl-glycerophospho-glycerol acyltransferase (n-C12:0) (EC 2.3.1.40), no gene assigned.
- ATP + CoA + H+ + ddca → PPi + AMP + Lauroyl-CoA in the cytosol. fatty-acid-CoA ligase (dodecanoate transport via vectoral Co-A coupling) (EC 6.2.1.3), no gene assigned.
- H2O + Glycerone-phosphate → Phosphate + H+ + Glycerone in the cytosol. Glycerone phosphate phosphohydrolase (alkaline optimum) (EC 3.1.3.1), no gene assigned.
- 2 S + Dethiobiotin → BIOT + H2S in the cytosol. Dethiobiotin:sulfur sulfurtransferase (EC 2.8.1.6), no gene assigned.
- ATP + H+ + BIOT + Apo-[acetyl-CoA carboxylase] → PPi + AMP + Holo-[acetyl-CoA carboxylase] in the cytosol. Biotin:apo-[acetyl-CoA:carbondioxide ligase (ADP-forming)] ligase (EC 6.3.4.15), no gene assigned.
- H2O + sn-glycero-3-Phospho-1-inositol → Glycerol-3-phosphate + L-Inositol in the cytosol. sn-Glycero-3-phospho-1-inositol glycerophosphohydrolase (EC 3.1.4.44, 3.1.4.46), no gene assigned.
- H2O + Arylsulfate → Sulfate + H+ + Phenol in the cytosol. Phenol sulfate sulfohydrolase (EC 3.1.6.1), no gene assigned.
- H2O + S-Ribosylhomocysteine → D-Ribose + Homocysteine in the cytosol. S-(5-deoxy-D-ribos-5-yl)-L-homocysteine homocysteine-lyase (EC 4.4.1.21), no gene assigned.
- H2O + Nebularine ⇌ D-Ribose + Purine in the cytosol. N-D-ribosylpurine ribohydrolase (EC 3.2.2.1), no gene assigned.
- Phosphate + H+ + Nebularine ⇌ Purine + Ribose 1-phosphate in the cytosol. Purine nucleoside:orthophosphate ribosyltransferase (EC 2.4.2.1), no gene assigned.
- Phosphate + N-D-Ribosylpyrimidine ⇌ Pyrimidine + Ribose 1-phosphate in the cytosol. Pyrimidine-nucleoside:orthophosphate alpha-D-ribosyltransferase (EC 2.4.2.2), no gene assigned.
- Citrate ⇌ Isocitrate in the cytosol. citrate hydro-lyase (EC 4.2.1.3), no gene assigned.
- ATP + CELB → ADP + cellobiose 6-phoshate in the cytosol. ATP:cellobiose 6-phosphotransferase (EC 2.7.1.85), no gene assigned.
- H2O + cellobiose 6-phoshate → D-Glucose + D-glucose-6-phosphate in the cytosol. 6-Phospho-beta-D-glucosyl-(1,4)-D-gluxose glucohydrolase (EC 3.2.1.86), no gene assigned.
- Maltose + Maltohexaose ⇌ D-Glucose + Maltoheptaose in the cytosol. Amylomaltase (maltohexaose) (EC 2.4.1.25), no gene assigned.
- ATP + D-Glucose → ADP + beta-D-Glucose 6-phosphate in the cytosol. Glucokinase (EC 2.7.1.2), no gene assigned.
- H2O + alpha-Methyl-D-glucoside ⇌ D-Glucose + Methanol in the cytosol. beta-glucosidase (methyl-alpha-D-glucoside) (EC 3.2.1.21), no gene assigned.
- H2O + beta-Methylglucoside ⇌ D-Glucose + Methanol in the cytosol. beta-glucosidase (EC 3.2.1.21), no gene assigned.
- H2O2 + Methanol → 2 H2O + Formaldehyde in the cytosol. Hydorogen-peroxide:hydrogen-peroxide oxidoreductase (EC 1.11.1.6, 1.11.1.7), no gene assigned.
- H2O + Protein glutamate methyl ester ⇌ H+ + Methanol + Protein glutamate in the cytosol. Protein-L-glutamate-O4-methyl-ester acylhydrolase (EC 3.1.1.61), no gene assigned.
- S-Adenosyl-L-methionine + Protein glutamate → S-Adenosyl-homocysteine + Protein glutamate methyl ester in the cytosol. S-Adenosyl-L-methionine:protein-L-glutamate O-methyltransferase (EC 2.1.1.80), no gene assigned.
- H2O + Fructoselysine 6-phosphate ⇌ L-Lysine + D-glucose-6-phosphate in the cytosol. rxn11511 (EC 3.5.-.-), no gene assigned.
- ATP + L-Lysine + H+ + tRNA(Lys) → PPi + AMP + L-Lysine-tRNA (Lys) in the cytosol. Lysyl-tRNA synthetase (EC 6.1.1.6), no gene assigned.
- H2O + Lactose-6-phosphate → Phosphate + H+ + LACT in the cytosol. Lactose 6-phosphate galactohydrolase (EC 3.2.1.23), no gene assigned.
- H2O + LACT → D-Glucose + Galactose in the cytosol. Lactose galactohydrolase (EC 3.2.1.108, 3.2.1.23), no gene assigned.
- beta D-Galactose ⇌ Galactose in the cytosol. aldose-1-epimerase (EC 5.1.3.3), no gene assigned.
- NADH + H+ + 2-Butenoate → NAD + Butyrate in the cytosol. butanoate:NAD+ delta2-oxidoreductase (EC 1.3.1.31), no gene assigned.
- H2O + Brachiose → 2 D-Glucose in the cytosol. Isomaltose 6-alpha-D-glucanohydrolase (EC 3.2.1.10), no gene assigned.
- H2O + N-Acetyl-O-acetylneuraminate → Acetate + H+ + Neu5Ac in the cytosol. N-Acyl-O-acetylneuraminate O-acetylesterase (EC 3.1.1.53), no gene assigned.
- H2O + N-Sulfo-D-glucosamine → Sulfate + GLUM in the cytosol. N-Sulfo-D-glucosamine sulfohydrolase (EC 3.10.1.1), no gene assigned.
- NADH + H+ + 3-Oxo-2-methylpropanoate → NAD + 3-Hydroxyisobutyrate in the cytosol. 3-Hydroxy-2-methylpropanoate:NAD+ oxidoreductase (EC 1.1.1.31, 1.1.1.35), no gene assigned.
- ATP + Streptomycin → PPi + 3''-Adenylylstreptomycin in the cytosol. ATP:streptomycin 3''-adenylyltransferase (EC 2.7.7.47), no gene assigned.
- Succinate + Cystathionine ⇌ L-Cysteine + O-Succinyl-L-homoserine in the cytosol. O-Succinyl-L-homoserine succinate-lyase (adding cysteine) (EC 2.5.1.48, 4.2.99.9), no gene assigned.
- H2O + NG,NG-Dimethyl-L-arginine → Citrulline + (CH3)2NH in the cytosol. NG,NG-Dimethyl-L-arginine dimethylamidohydrolase (EC 3.5.3.18), no gene assigned.
- 3 O2 + 2 3-Hydroxyanthranilate → 3 H2O2 + Cinnavalininate in the cytosol. Hydorogen-peroxide:hydrogen-peroxide oxidoreductase (EC 1.11.1.6), no gene assigned.
- H2O + 3-Lysolecithin → Carboxylic acid + H+ + Glycerophosphocholine in the cytosol. 2-Acyl-sn-glycero-3-phosphocholine acylhydrolase (EC 3.1.1.5), no gene assigned.
- H2O + Oleate → (R)-10-Hydroxystearate in the cytosol. (R)-10-Hydroxystearate 10-hydro-lyase (EC 4.2.1.53), no gene assigned.
- H2O + NAD + 2-Propyn-1-al → NADH + 2 H+ + Propynoate in the cytosol. 2-Propyn-1-al:NAD+ oxidoreductase (EC 1.2.1.3), no gene assigned.
- dTDPglucose ⇌ dTDP-galactose in the cytosol. dTDPglucose 4-epimerase (EC 5.1.3.2), no gene assigned.
- 2-Oxo-3-hydroxyisovalerate → ALCTT in the cytosol. 2-Acetolactate methylmutase (EC 5.4.99.3, 1.1.1.86), no gene assigned.
- H2O + 3'-Ribonucleotide → Phosphate + H+ + Ribonucleoside in the cytosol. 3'-Ribonucleotide phosphohydrolase (EC 3.1.3.6), no gene assigned.
- H2O + 2',3'-Cyclic nucleotide → Nucleoside 3'-phosphate in the cytosol. Nucleoside-2',3'-cyclic-phosphate 3'-nucleotidohydrolase (EC 3.1.4.16), no gene assigned.
- H2O + Galactosylglycerol → Glycerol + Galactose in the cytosol. Galactosylglycerol galactohydrolase (EC 3.2.1.23), no gene assigned.
- NAD + (S,S)-2,3-Butanediol ⇌ NADH + H+ + (S)-Acetoin in the cytosol. (S,S)-Butane-2,3-diol:NAD+ oxidoreductase (EC 1.1.1.76), no gene assigned.
- H2O + Digalactosylceramide → Galactose + Cerebroside in the cytosol. Digalactosylceramide galactohydrolase (EC 3.2.1.22), no gene assigned.
- H2O + N-Acetylmuramoyl-Ala ⇌ L-Alanine + N-Acetyl-D-muramoate in the cytosol. N-Acetylmuramoyl-Ala amidohydrolase (EC 3.5.1.28), no gene assigned.
- H2O + N-Acetylmuramoyl-Ala ⇌ L-Alanine + N-Acetylmuramate in the cytosol. N-Acetylmuramoyl-Ala amidohydrolase (EC 3.5.1.28), no gene assigned.
- H2O + Globoside → N-Acetyl-D-chondrosamine + Trihexosylceramide in the cytosol. Trihexosylceramide N-acetylhexosaminohydrolase (EC 3.2.1.52), no gene assigned.
- 3-Phospho-D-erythronate ⇌ H2O + Phosphoenol-4-deoxy-3-tetrulosonate in the cytosol. 3-Phospho-D-erythronate hydro-lyase (EC 4.2.1.11), no gene assigned.
- NADP + Phosphate + L-Glutamate1-semialdehyde ⇌ NADPH + L-Glutamyl 1-phosphate in the cytosol. (S)-4-Amino-5-oxopentanoate:NADP+ 5-oxidoreductase (EC 1.2.1.41), no gene assigned.
- H2O + Glycodeoxycholate ⇌ Glycine + Deoxycholate in the cytosol. Glycodeoxycholate amidohydrolase (EC 3.5.1.24), no gene assigned.
- Glycine + Succinyl-CoA ⇌ CoA + 2-Amino-3-oxoadipate in the cytosol. Succinyl-CoA:glycine C-succinyl-transferase(decarboxylating) (EC 2.3.1.37), no gene assigned.
- H+ + 2-Amino-3-oxoadipate → CO2 + 5-Aminolevulinate in the cytosol. Succinyl-CoA:glycine C-succinyl-transferase(decarboxylating) (EC 2.3.1.37), no gene assigned.
- H2O + Taurodeoxycholate ⇌ Taurine + Deoxycholate in the cytosol. Taurodeoxycholate amidohydrolase (EC 3.5.1.24), no gene assigned.
- H2O + 1-Alkenylglycerophosphocholine → H+ + Glycerophosphocholine + Alkenate in the cytosol. 1-(1-Alkenyl)-sn-glycero-3-phosphocholine acylhydrolase (EC 3.1.1.5), no gene assigned.
- H2O + ATP + Selenomethionine ⇌ Phosphate + PPi + Se-Adenosylselenomethionine in the cytosol. ATP:L-methione S-adenosyltransferase (EC 2.5.1.6), no gene assigned.
- NADPH + H+ + GDP-4-oxo-L-rhamnose → NADP + GDP-L-rhamnose in the cytosol. dTDP-6-deoxy-L-mannose:NADP+ 4-oxidoreductase (EC 1.1.1.133), no gene assigned.
- NAD + 5beta-Cholestane-3alpha,7alpha,26-triol ⇌ NADH + H+ + 3alpha,7alpha-Dihydroxy-5beta-cholestan-26-al in the cytosol. rxn03282 (EC 1.1.1.1), no gene assigned.
- H2O + NAD + 3alpha,7alpha-Dihydroxy-5beta-cholestan-26-al → NADH + 2 H+ + 3alpha,7alpha-Dihydroxy-5beta-cholestanate in the cytosol. 3alpha,7alpha-Dihydroxy-5beta-cholestan-26-al:NAD+ oxidoreductase (EC 1.2.1.3), no gene assigned.
- 2 H2O + 4 H+ + Bilirubin-bisglucuronoside → 2 Glucuronate + D-Urobilinogen in the cytosol. Bilirubin beta-diglucuronide glucuronosohydrolase (EC 3.2.1.31), no gene assigned.
- 2 H2O + 6 H+ + Bilirubin-bisglucuronoside + Donor ⇌ 2 Glucuronate + D-Urobilinogen + Oxidized donor in the cytosol. Bilirubin beta-diglucuronide glucuronosohydrolase (EC 1.-.-.-, 3.2.1.31), no gene assigned.
- ATP + NH3 + Undecaprenyl-diphospho-N-acetylmuramoyl--N-acetylglucosamine-L-ala-D-glu-meso-2-6-diaminopimeloyl-D-ala-D-ala → ADP + Phosphate + H+ + Undecaprenyl-diphospho-N-acetylmuramoyl-(N-acetylglucosamine)-L-alanyl-D-glutaminyl-meso-2,6-diaminopimeloyl-D-alanyl-D-alanine in the cytosol. Undecaprenyl-diphospho-N-acetylmuramoyl-(N-acetylglucosamine)- (EC 6.3.1.2), no gene assigned.
- Undecaprenyl-diphospho-N-acetylmuramoyl-(N-acetylglucosamine)-L-alanyl-D-glutaminyl-meso-2,6-diaminopimeloyl-D-alanyl-D-alanine + 5 Glycyl-tRNA(Gly) → 5 H+ + Undecaprenyl-diphospho-N-acetylmuramoyl-(N-acetylglucosamine)-L- alanyl-D-glutaminyl-meso-2,6-diaminopimeloyl-(glycyl)5-D-alanyl-D- alanine + 5 tRNA(Gly) in the cytosol. L-Alanyl-tRNA:UDP-N-acetylmuramoyl-L-alanyl-D-glutamyl-L-lysyl-D- (EC 2.3.2.10), no gene assigned.
- 4 H+ + Undecaprenyl-diphospho-N-acetylmuramoyl-(N-acetylglucosamine)-L- alanyl-D-isoglutaminyl-L-lysyl-(glycyl)5-D-alanyl-D-alanine + 5 tRNA(Gly) → Undecaprenyl-diphospho-N-acetylmuramoyl-(N-acetylglucosamine)-L-alanyl-D-isoglutaminyl-L-lysyl-D-alanyl-D-alanine + 5 Glycyl-tRNA(Gly) in the cytosol. L-Alanyl-tRNA:UDP-N-acetylmuramoyl-L-alanyl-D-glutamyl-L-lysyl-D- (EC 2.3.2.10), no gene assigned.
- Undecaprenyl-diphospho-N-acetylmuramoyl-(N-acetylglucosamine)-L-alanyl-D-glutaminyl-L-lysyl-D-alanyl-D-alanine + 5 Glycyl-tRNA(Gly) → 5 H+ + Undecaprenyl-diphospho-N-acetylmuramoyl-(N-acetylglucosamine)-L- alanyl-D-glutaminyl-L-lysyl-(glycyl)5-D-alanyl-D-alanine + 5 tRNA(Gly) in the cytosol. L-Alanyl-tRNA:UDP-N-acetylmuramoyl-L-alanyl-D-glutamyl-L-lysyl-D- (EC 2.3.2.10), no gene assigned.
- H2O + GA1 → Galactose + GA2 in the cytosol. Gal-beta1->3GalNAc-beta1->4Gal-beta1->4Glc-beta1->1'Cer (EC 3.2.1.23), no gene assigned.
- H2O + GA2 → N-Acetyl-D-chondrosamine + LacCer in the cytosol. beta-D-Galactosyl-1,4-beta-D-glucosylceramide (EC 3.2.1.52), no gene assigned.
- H2O + GQ1 → Neu5Ac + GT1b in the cytosol. Acylneuraminyl hydrolase (EC 3.2.1.18), no gene assigned.
- H2O + GT1b → Neu5Ac + GD1b in the cytosol. rxn03467 (EC 3.2.1.18), no gene assigned.
- trans-3-Chloro-2-propene-1-ol → 2 H+ + 3-Chloroallyl aldehyde in the cytosol. rxn03548 (EC 1.1.1.1), no gene assigned.
- H2O + 3-Chloroallyl aldehyde → 3 H+ + cis-3-Chloroacrylic acid in the cytosol. ADPglucose:sn-glycerol-3-phosphate 2-beta-D-glucosyltransferase (EC 1.2.1.3), no gene assigned.
- cis-3-Chloro-2-propene-1-ol → 2 H+ + 3-Chloroallyl aldehyde in the cytosol. rxn03549 (EC 1.1.1.1), no gene assigned.
- Phosphate + H+ + Lacto-N-biose ⇌ N-Acetyl-D-glucosamine + D-Galactose 1-phosphate in the cytosol. beta-D-Galactopyranosyl-(13)-N-acetyl-D-hexosamine:phosphate (EC 2.4.1.211), no gene assigned.
- H2O + D-Galactose 1-phosphate → Phosphate + H+ + Galactose in the cytosol. D-galactose 1-phosphatase (EC 3.1.3.10), no gene assigned.
- Isopentenyldiphosphate + all-trans-Hexaprenyl diphosphate → PPi + all-trans-Heptaprenyl diphosphate in the cytosol. trans-hexaprenyltranstransferase (EC 2.5.1.30), no gene assigned.
- Undecaprenylphosphate + UDP-N-acetylmuramoyl-L-alanyl-D-glutamyl-L-lysyl-D-alanyl-D-alanine ⇌ UMP + N-acetylmuramoyl-L-alanyl-D-glutamyl-L-lysyl-D-alanyl-D-alanine-diphosphoundecaprenol in the cytosol. UDPMurAc(oyl-L-Ala-D-gamma-Glu-L-Lys-D-Ala-D-Ala):undecaprenyl- (EC 2.7.8.13), no gene assigned.
- UDP-N-acetylglucosamine + N-acetylmuramoyl-L-alanyl-D-glutamyl-L-lysyl-D-alanyl-D-alanine-diphosphoundecaprenol ⇌ UDP + Undecaprenyl-diphospho-N-acetylmuramoyl-(N-acetylglucosamine)-L-alanyl-D-glutamyl-L-lysyl-D-alanyl-D-alanine in the cytosol. UDP-N-acetylglucosamine-N-acetylmuramyl-(pentapeptide)pyrophosphoryl-undecaprenol N-acetylglucosamine transferase (EC 2.4.1.227), no gene assigned.
- ATP + NH3 + Undecaprenyl-diphospho-N-acetylmuramoyl-(N-acetylglucosamine)-L-alanyl-D-glutamyl-L-lysyl-D-alanyl-D-alanine → ADP + Phosphate + H+ + Undecaprenyl-diphospho-N-acetylmuramoyl-(N-acetylglucosamine)-L-alanyl-D-glutaminyl-L-lysyl-D-alanyl-D-alanine in the cytosol. Undecaprenyl-diphospho-N-acetylmuramoyl-(N-acetylglucosamine)- (EC 6.3.1.2), no gene assigned.
- S-Adenosyl-L-methionine + trans-Aconitate → S-Adenosyl-homocysteine + (E)-3-(Methoxycarbonyl)pent-2-enedioate in the cytosol. S-adenosyl-L-methionine:(E)-prop-1-ene-1,2,3-tricarboxylate (EC 2.1.1.144), no gene assigned.
- dTDP-4-oxo-6-deoxy-D-glucose ⇌ dTDP-3-oxo-6-deoxy-D-glucose in the cytosol. rxn04286, no gene assigned.
- NADPH + H+ + Dehydroferreirin ⇌ NADP + Ferreirin in the cytosol. ferreirin:NADP+ oxidoreductase (EC 1.3.1.45), no gene assigned.
- NADH + H+ + L-Sorbose → NAD + L-Iditol in the cytosol. L-iditol:NAD+ 2-oxidoreductase (EC 1.1.1.14), no gene assigned.
- Isopentenyldiphosphate + all trans Decaprenyl diphosphate → PPi + Bactoprenyl diphosphate in the cytosol. di-trans,poly-cis-decaprenyl-diphosphate:isopentenyl-diphosphate (EC 2.5.1.31), no gene assigned.
- Undecaprenyl-diphospho-N-acetylmuramoyl--N-acetylglucosamine-L-ala-D-glu-meso-2-6-diaminopimeloyl-D-ala-D-ala + two linked disacharide pentapeptide murein units (uncrosslinked, middle of chain) ⇌ Bactoprenyl diphosphate + three linked disacharide pentapeptide murein units (uncrosslinked, middle of chain) in the cytosol. murein polymerizing transglycosylase 2 (three linked units), no gene assigned.
- three linked disacharide pentapeptide murein units (uncrosslinked, middle of chain) ⇌ 2 D-Alanine + three disacharide linked murein units (pentapeptide crosslinked tetrapeptide (A2pm->D-ala) tetrapeptide corsslinked tetrapeptide (A2pm->D-ala)) (middle of chain) in the cytosol. murein crosslinking transpeptidase 1A:(A2pm->D-ala) (periplasm), no gene assigned.
- H2O + two disacharide linked murein units, pentapeptide crosslinked tetrapeptide (A2pm->D-ala) (middle of chain) ⇌ D-Alanine + two disacharide linked murein units, tetrapeptide corsslinked tetrapeptide (A2pm->D-ala) (middle of chain) in the cytosol. murein D,D-carboxypeptidase (murein5px4p) (periplasm) (EC 3.4.16.4), no gene assigned.
- H2O + three disacharide linked murein units (pentapeptide crosslinked tetrapeptide (A2pm->D-ala) tetrapeptide corsslinked tetrapeptide (A2pm->D-ala)) (middle of chain) ⇌ D-Alanine + three disacharide linked murein units (tetrapeptide crosslinked tetrapeptide (A2pm->D-ala) & tetrapeptide corsslinked tetrapeptide (A2pm->D-ala)) (middle of chain) in the cytosol. murein D,D-carboxypeptidase (murein5px4px4p) (periplasm) (EC 3.4.16.4), no gene assigned.
- H2O + two linked disacharide pentapeptide murein units (uncrosslinked, middle of chain) ⇌ D-Alanine + two linked disacharide pentapeptide and tetrapeptide murein units (uncrosslinked, middle of chain) in the cytosol. murein D,D-carboxypeptidase (murein5p5p) (periplasm) (EC 3.4.16.4), no gene assigned.
- H2O + two linked disacharide pentapeptide and tetrapeptide murein units (uncrosslinked, middle of chain) ⇌ D-Alanine + two linked disacharide tetrapeptide murein units (uncrosslinked, middle of chain) in the cytosol. murein D,D-carboxypeptidase (murein5p4p) (periplasm) (EC 3.4.16.4), no gene assigned.
- H2O + two linked disacharide pentapeptide and tripeptide murein units (uncrosslinked, middle of chain) ⇌ D-Alanine + two linked disacharide tetrapeptide and tripeptide murein units (uncrosslinked, middle of chain) in the cytosol. murein D,D-carboxypeptidase (murein5p3p) (periplasm) (EC 3.4.16.4), no gene assigned.
- H2O + two linked disacharide tetrapeptide murein units (uncrosslinked, middle of chain) ⇌ D-Alanine + two linked disacharide tetrapeptide and tripeptide murein units (uncrosslinked, middle of chain) in the cytosol. murein L,D-carboxypeptidase (murein4p4p) (periplasm) (EC 3.4.17.13), no gene assigned.
- H2O + two linked disacharide tetrapeptide and tripeptide murein units (uncrosslinked, middle of chain) ⇌ D-Alanine + two linked disacharide tripeptide murein units (uncrosslinked, middle of chain) in the cytosol. murein L,D-carboxypeptidase (murein4p3p) (periplasm) (EC 3.4.17.13), no gene assigned.
- H2O + two disacharide linked murein units, pentapeptide crosslinked tetrapeptide (A2pm->D-ala) (middle of chain) ⇌ two linked disacharide pentapeptide and tetrapeptide murein units (uncrosslinked, middle of chain) in the cytosol. murein D,D-endopeptidase (murein5px4p) (periplasm), no gene assigned.
- ATP + CoA + H+ + fa1 → PPi + AMP + fa1coa in the cytosol. FACOAL140(ISO) (EC 6.2.1.3), no gene assigned.
- ATP + CoA + H+ + fa4 → PPi + AMP + fa4coa in the cytosol. FACOAL150(anteiso) (EC 6.2.1.3), no gene assigned.
- ATP + CoA + H+ + fa3 → PPi + AMP + fa3coa in the cytosol. FACOAL150(ISO) (EC 6.2.1.3), no gene assigned.
- ATP + CoA + H+ + fa6 → PPi + AMP + fa6coa in the cytosol. FACOAL160(ISO) (EC 6.2.1.3), no gene assigned.
- ATP + CoA + H+ + fa12 → PPi + AMP + fa12coa in the cytosol. FACOAL170(anteiso) (EC 6.2.1.3), no gene assigned.
- ATP + CoA + H+ + fa11 → PPi + AMP + fa11coa in the cytosol. FACOAL170(ISO) (EC 6.2.1.3), no gene assigned.
- H2O2 + 2 Cl- + 2 RH ⇌ 2 H2O + 2 RCl in the cytosol. Chloride:hydrogen-peroxide oxidoreductase (EC 1.11.1.10), no gene assigned.
- H2O2 + Cl- + RH ⇌ 2 H2O + RCl in the cytosol. chloride:hydrogen-peroxide oxidoreductase (EC 1.11.1.10), no gene assigned.
- NADH + NH3 + 2-Oxo acid → H2O + NAD + alpha-Amino acid in the cytosol. rxn05778 (EC 1.4.1.1, 1.4.1.2, 1.4.1.3, 1.4.1.4, 1.4.1.5, 1.4.1.7, 1.4.1.8, 1.4.1.9, 1.4.1.10, 1.4.1.12, 1.4.1.15, 1.4.1.19, 1.4.1.20), no gene assigned.
- NADPH + NH3 + 2-Oxo acid → H2O + NADP + alpha-Amino acid in the cytosol. rxn05779 (EC 1.4.1.1, 1.4.1.2, 1.4.1.3, 1.4.1.4, 1.4.1.5, 1.4.1.7, 1.4.1.8, 1.4.1.9, 1.4.1.10, 1.4.1.12, 1.4.1.15, 1.4.1.19, 1.4.1.20), no gene assigned.
- H2O + NAD + RCHO → NADH + Carboxylic acid + 2 H+ in the cytosol. Aldehyde:NAD+ oxidoreductase (EC 1.2.1.3), no gene assigned.
- NADH + H+ + Ketone → NAD + Secondary alcohol in the cytosol. Secondary_alcohol:NAD+ oxidoreductase (EC 1.1.1.1), no gene assigned.
- NADPH + H+ + RCHO → NADP + 1-Alcohol in the cytosol. primary_alcohol:NADP+ oxidoreductase (EC 1.1.1.2, 1.1.1.71), no gene assigned.
- H2O + 1-Haloalkane ⇌ H+ + 1-Alcohol + Halide in the cytosol. 1-Haloalkane halidohydrolase (EC 3.8.1.5), no gene assigned.
- H2O + (S)-2-Haloacid ⇌ 2 H+ + Halide + (R)-2-Hydroxyacid in the cytosol. (S)-2-haloacid halidohydrolase (EC 3.8.1.2, 3.8.1.10), no gene assigned.
- H2O + Phosphate monoester → Phosphate + Alcohol + H+ in the cytosol. Orthophosphoric-monoester phosphohydrolase (alkaline optimum) (EC 3.1.3.1, 3.1.3.2), no gene assigned.
- 2 S-Adenosyl-L-methionine + S + Dethiobiotin → 2 L-Methionine + BIOT + 2 5'-Deoxyadenosine in the cytosol. Dethiobiotin:sulfur sulfurtransferase (EC 2.8.1.6), no gene assigned.
- S-Adenosyl-L-methionine + Dihydroflavodoxin + [Formate C-acetyltransferase]-glycine ⇌ L-Methionine + 5'-Deoxyadenosine + Flavodoxin semiquinone + [Formate C-acetyltransferase]-glycin-2-yl radical in the cytosol. Formate acetyltransferase-glycine (EC 1.97.1.4), no gene assigned.
- H2O + L-Methionine + trdox ⇌ trdrd + L-Methionine (S)-S-oxide in the cytosol. L-methionine:thioredoxin-disulfide S-oxidoreductase (EC 1.8.4.11, 1.8.4.13), no gene assigned.
- APS + trdrd → AMP + Sulfite + trdox in the cytosol. APSPTi (EC 1.8.4.10), no gene assigned.
- H2O + trdox + Peptide-L-methionine ⇌ trdrd + Peptide-L-methionine (S)-S-oxide in the cytosol. peptide-L-methionine:thioredoxin-disulfide S-oxidoreductase (EC 1.8.4.11), no gene assigned.
- H2S2O3 + O-Acetyl-L-serine + trdrd → Acetate + Sulfite + L-Cysteine + trdox in the cytosol. cysteine synthase (Thiosulfate) (EC 4.2.99.8, 2.5.1.47, 2.5.1.49), no gene assigned.
- H2O + trdox + Peptide-L-methionine ⇌ trdrd + Peptide-L-methionine (R)-S-oxide in the cytosol. peptide-methionine:thioredoxin-disulfide S-oxidoreductase (EC 1.8.4.12), no gene assigned.
- trdrd + Ribonucleoside diphosphate → H2O + 2'-Deoxyribonucleoside diphosphate + trdox in the cytosol. 2'-Deoxyribonucleoside diphosphate:oxidized-thioredoxin (EC 1.17.4.1), no gene assigned.
- Ribonucleoside triphosphate + trdrd → H2O + 2'-Deoxyribonucleoside triphosphate + trdox in the cytosol. 2'-Deoxyribonucleoside triphosphate:oxydized-thioredoxin (EC 1.17.4.2), no gene assigned.
- 2 NADH + H+ + L-Histidine → H2O + 2 NAD + L-Histidinal in the cytosol. L-Histidinal:NAD+ oxidoreductase (EC 1.1.1.23), no gene assigned.
- 2 H2O + Lecithin → 2 Carboxylic acid + 2 H+ + Glycerophosphocholine in the cytosol. 2-Lysophosphatidylcholine acylhydrolase (EC 3.1.1.5), no gene assigned.
- Ornithine + 2-Oxo acid ⇌ H+ + L-Glutamate5-semialdehyde + L-Amino acid in the cytosol. L-Ornithine:2-oxo-acid aminotransferase (EC 2.6.1.13), no gene assigned.
- NADH + L-Glutamyl 5-phosphate ⇌ NAD + Phosphate + L-Glutamate5-semialdehyde in the cytosol. glutamate-5-semialdehyde dehydrogenase (EC 1.2.1.41), no gene assigned.
- H2O + Triglyceride → Carboxylic acid + H+ + 1,2-Diacyl-sn-glycerol in the cytosol. triacylglycerol acylhydrolase (EC 3.1.1.3, 3.1.1.34, 3.1.1.79), no gene assigned.
- H2O + 1,2-Diacyl-sn-glycerol → Carboxylic acid + H+ + 2-Glyceride in the cytosol. 1,2-Diacyl-sn-glycerol acylhydrolase (EC 3.1.1.3), no gene assigned.
- NADH + H+ + trans-2,3-Dehydroacyl-[acyl-carrier protein] → NAD + Acyl-[acyl-carrier protein] in the cytosol. acyl-[acyl-carrier-protein]:NAD+ oxidoreductase (EC 1.3.1.9), no gene assigned.
- NADPH + H+ + trans-2,3-Dehydroacyl-[acyl-carrier protein] → NADP + Acyl-[acyl-carrier protein] in the cytosol. Acyl-[acyl-carrier protein]:NADP+ oxidoreductase (A-specific) (EC 1.3.1.10, 1.3.1.39), no gene assigned.
- NADH + H+ + Q → NAD + QH2 in the cytosol. NADH:ubiquinone oxidoreductase (EC 1.6.5.3), no gene assigned.
- H2O + Protein tyrosine phosphate → Phosphate + H+ + Protein tyrosine in the cytosol. Protein-tyrosine-phosphate phosphohydrolase (EC 3.1.3.48), no gene assigned.
- ADP + H+ + Protein N-pros-phosphohistidine → ATP + Protein histidine in the cytosol. ATP:protein-L-histidine N(pi)-phosphotransferase (EC 2.7.13.1), no gene assigned.
- N-Acyl-D-glucosamine ⇌ N-Acyl-D-mannosamine in the cytosol. N-Acyl-D-glucosamine 2-epimerase (EC 5.1.3.8), no gene assigned.
- ATP + N-Acyl-D-mannosamine → ADP + N-Acyl-D-mannosamine 6-phosphate in the cytosol. ATP:N-acyl-D-mannosamine 6-phosphotransferase (EC 2.7.1.60), no gene assigned.
- 2 O2 + 2 3-Hydroxyanthranilate → 2 H2O2 + 2 H+ + Cinnavalininate in the cytosol. Hydorogen-peroxide:hydrogen-peroxide oxidoreductase (EC 1.11.1.6), no gene assigned.